One subsystem of MegaModel for ASV01281;seqs=8341;samples=151 from 1 members (ModelSEED/MicrobiomeNotebooks), a genome-scale metabolic model of Eubacterium ventriosum ATCC 27560: 18 reactions and 24 genes.
The model file names no subsystems; reactions are grouped by the subsystem or pathway that their identifiers have in BiGG, VMH, KEGG or MetaCyc, so a group may be only a fragment of its pathway.

- L-aspartate + IMP + GTP => N6-(1,2-Dicarboxyethyl)-AMP + GDP + 2 proton + hydrogenphosphate in the cytosol. Adenylosuccinate Synthase (EC 6.3.4.4), encoded by 411463.4.1319.peg.
- N6-(1,2-Dicarboxyethyl)-AMP <=> Fumarate + AMP in the cytosol. adenylsuccinate lyase (EC 4.3.2.2), encoded by 411463.4.peg.581.
- (S)-2-[5-Amino-1-(5-phospho-D-ribosyl)imidazole-4-carboxamido]succinate <=> 5-Amino-1-(5-Phospho-D-ribosyl)imidazole-4-carboxamide + Fumarate in the cytosol. adenylosuccinate lyase (EC 4.3.2.2), encoded by 411463.4.peg.581.
- 10-Formyltetrahydrofolate + 5-Amino-1-(5-Phospho-D-ribosyl)imidazole-4-carboxamide <=> 5-Formamido-1-(5-phospho-D-ribosyl)imidazole-4-carboxamide + 5,6,7,8-Tetrahydrofolate in the cytosol. Phosphoribosylaminoimidazolecarboxamide Formyltransferase (EC 2.1.2.3), encoded by 411463.4.230_12.peg.
- Water + IMP <=> 5-Formamido-1-(5-phospho-D-ribosyl)imidazole-4-carboxamide in the cytosol. IMP Cyclohydrolase (EC 2.1.2.3, 3.5.4.10), encoded by 411463.4.230_12.peg or 411463.4.231.peg.
- L-aspartate + Carbamoyl phosphate => N-Carbamoyl-L-aspartate + proton + hydrogenphosphate in the cytosol. aspartate carbamoyltransferase (EC 2.1.3.2), encoded by 411463.4.381_5.peg.
- (S)-dihydroorotate + Water <=> N-Carbamoyl-L-aspartate + proton in the cytosol. Dihydroorotase (EC 3.5.2.3), encoded by 411463.4.603_6.peg.
- ATP + L-glutamine + Water + UTP => ADP + CTP + L-glutamate + 2 proton + hydrogenphosphate in the cytosol. CTP Synthase (Glutamine) (EC 6.3.4.2), encoded by 411463.4.207_19.peg.
- (S)-dihydroorotate + O2 => Orotate + Hydrogen peroxide in the cytosol. (S)-Dihydroorotateoxygen oxidoreductase (EC 1.3.3.1), encoded by 411463.4.peg.605 and 411463.4.peg.606.
- L-glutamine + Water + 5-Phospho-alpha-D-ribose 1-diphosphate => 5-Phospho-beta-D-ribosylamine + L-glutamate + Diphosphate in the cytosol. Glutamine Phosphoribosyldiphosphate Amidotransferase (EC 2.4.2.14), encoded by 411463.4.580.peg.
- Water + IMP + Nicotinamide adenine dinucleotide => proton + Nicotinamide adenine dinucleotide - reduced + Xanthosine 5-phosphate in the cytosol. IMP Dehydrogenase (EC 1.1.1.205), encoded by 411463.4.1144_19.peg.
- Xanthosine 5-phosphate + ATP + L-glutamine + Water => AMP + L-glutamate + GMP + 2 proton + Diphosphate in the cytosol. GMP Synthase (EC 6.3.5.2), encoded by 411463.4.240_17.peg or 411463.4.362_17.peg.
- dATP + GMP <=> dADP + GDP in the cytosol. guanylate kinase (GMPdATP) (EC 2.7.4.8), encoded by 411463.4.peg.1455 or 411463.4.peg.1898.
- Orotidine 5-phosphate + proton => UMP + Carbon dioxide in the cytosol. Orotidine-5-Phosphate Decarboxylase (EC 4.1.1.23), encoded by 411463.4.604_14.peg.
- 5-amino-1-(5-phospho-D-ribosyl)imidazole-4-carboxylate + L-aspartate + ATP => (S)-2-[5-Amino-1-(5-phospho-D-ribosyl)imidazole-4-carboxamido]succinate + ADP + proton + hydrogenphosphate in the cytosol. phosphoribosylaminoimidazolesuccinocarboxamide synthase (EC 6.3.2.6), encoded by 411463.4.1611_10.peg.
- ATP + N2-Formyl-N1-(5-phospho-D-ribosyl)glycinamide + L-glutamine + Water => ADP + 2-(Formamido)-N1-(5-phospho-D-ribosyl)acetamidine + L-glutamate + proton + hydrogenphosphate in the cytosol. Phosphoribosylformylglycinamidine Synthase (EC 6.3.5.3), encoded by 411463.4.598_5_6.peg or 411463.4.598_5_6.peg.
- 2-(Formamido)-N1-(5-phospho-D-ribosyl)acetamidine + ATP => ADP + 5-amino-1-(5-phospho-D-ribosyl)imidazole + 2 proton + hydrogenphosphate in the cytosol. phosphoribosylaminoimidazole synthase (EC 6.3.3.1), encoded by 411463.4.613_8.peg.
- alpha-D-Ribose 5-phosphate + uracil <=> Pseudouridine 5-phosphate + Water in the cytosol. yUMP synthetase (EC 4.2.1.70), encoded by (411463.4.peg.1565 and 411463.4.peg.915) or (411463.4.peg.1787 and 411463.4.peg.29 and 411463.4.peg.30).

Subsystem: Purine and Pyrimidine Biosynthesis